Pentose phosphate pathway in Ruminococcaceae bacterium UBA1417
Subsystem of 1952283.0 (lanl/friendlyNets), a genome-scale metabolic model of Ruminococcaceae bacterium UBA1417. It holds 10 reactions and 9 genes.
The model file names no subsystems; reactions are grouped by the subsystem or pathway that their identifiers have in BiGG, VMH, KEGG or MetaCyc, so a group may be only a fragment of its pathway.

reaction | equation | compartment | EC | gene rule | PMID
rxn01123_c0: ATP:2-dehydro-3-deoxy-D-gluconate 6-phosphotransferase | ATP + 2-keto-3-deoxygluconate -> ADP + H+ + 2-Keto-3-deoxy-6-phosphogluconate | cytosol | 2.7.1.178, 2.7.1.45 | MCX7657691.1 | -
rxn03884_c0: 2-dehydro-3-deoxy-D-gluconate-6-phosphate D-glyceraldehyde-3-phosphate-lyase | 2-Keto-3-deoxy-6-phosphogluconate <-> Pyruvate + Glyceraldehyde3-phosphate | cytosol | 4.1.2.-, 4.1.2.14 | MCX7657692.1 | -
rxn01333_c0: sedoheptulose-7-phosphate:D-glyceraldehyde-3-phosphate glyceronetransferase | Sedoheptulose7-phosphate + Glyceraldehyde3-phosphate <-> D-fructose-6-phosphate + D-Erythrose4-phosphate | cytosol | 2.2.1.2 | MCX7658303.1 | -
rxn00784_c0: 2-deoxy-D-ribose-5-phosphate acetaldehyde-lyase (D-glyceraldehyde-3-phosphate-forming) | deoxyribose-5-phosphate <-> Acetaldehyde + Glyceraldehyde3-phosphate | cytosol | 4.1.2.4 | MCX7657154.1 | -
rxn01200_c0: Sedoheptulose-7-phosphate:D-glyceraldehyde-3-phosphate glycolaldehyde transferase | Glyceraldehyde3-phosphate + Sedoheptulose7-phosphate <-> ribose-5-phosphate + D-Xylulose5-phosphate | cytosol | 2.2.1.1 | MCX7658102.1 | -
rxn00777_c0: D-ribose-5-phosphate aldose-ketose-isomerase | ribose-5-phosphate <-> D-Ribulose5-phosphate | cytosol | 5.3.1.6 | MCX7658728.1 | -
rxn01116_c0: D-Ribulose-5-phosphate 3-epimerase | D-Ribulose5-phosphate <-> D-Xylulose5-phosphate | cytosol | 5.1.3.1 | MCX7657404.1 | -
rxn00770_c0: ATP:D-ribose-5-phosphate diphosphotransferase | ATP + ribose-5-phosphate <-> AMP + H+ + PRPP | cytosol | 2.7.6.1 | MCX7657397.1 | -
rxn00778_c0: D-Ribose 1,5-phosphomutase | Ribose 1-phosphate <-> ribose-5-phosphate | cytosol | 5.4.2.2, 5.4.2.7 | MCX7657157.1 | -
rxn01986_c0: 2-Deoxy-D-ribose 1-phosphate 1,5-phosphomutase | deoxyribose-1-phosphate <-> deoxyribose-5-phosphate | cytosol | 5.4.2.7 | MCX7657157.1 | -

Genes: MCX7657692.1, MCX7658728.1, MCX7657691.1, MCX7657404.1, MCX7658303.1, MCX7657157.1, MCX7657154.1, MCX7657397.1, MCX7658102.1